AGORA2 Clostridium acetobutylicum DSM 1731: NAD metabolism
Organism: Clostridium acetobutylicum DSM 1731
16 reactions and 19 genes.

- L-aspartate + H2O + O2 → Hydrogen peroxide + Ammonium + Oxaloacetate in the cytosol. L-aspartate oxidase (EC 1.4.3.16), encoded by SMB_RS05380.
- L-aspartate + Fumarate → H+ + Iminoaspartate + Succinate in the cytosol. L-aspartate oxidase (EC 1.4.3.16), no gene assigned.
- Dihydroxyacetone phosphate + Iminoaspartate → 2 H2O + phosphate + quinolinate(2-) in the cytosol. quinolinate synthase (EC 4.1.99.-), encoded by 991791.3.1057.peg or 991791.3.766.peg.
- 2 H+ + 5-Phospho-alpha-D-ribose 1-diphosphate + quinolinate(2-) → CO2 + Nicotinate D-ribonucleotide + Diphosphate in the cytosol. Nicotinate-Nucleotide Diphosphorylase (Carboxylating) (EC 2.4.2.19), encoded by 991791.3.1055.peg.
- ATP + H+ + Nicotinate D-ribonucleotide → Deamino-NAD+ + Diphosphate in the cytosol. Nicotinate-Nucleotide Adenylyltransferase (EC 2.7.7.1, 2.7.7.18), encoded by 991791.3.1295.peg or 991791.3.1823.peg.
- ATP + Deamino-NAD+ + Ammonium → AMP + H+ + NAD+ + Diphosphate in the cytosol. NAD synthase (nh3) (EC 6.3.1.5, 6.3.5.1), encoded by 991791.3.1083.peg or 991791.3.1824.peg.
- ATP + Deamino-NAD+ + L-glutamine + H2O → AMP + L-glutamate + H+ + NAD+ + Diphosphate in the cytosol. NAD Synthase (Glutamine-Hydrolysing) (EC 6.3.5.1), encoded by SMB_RS05510 or SMB_RS09165.
- 5,6-Dimethylbenzimidazole + Nicotinate D-ribonucleotide → N1-(5-Phospho-alpha-D-ribosyl)-5,6-dimethylbenzimidazole + H+ + Nicotinate in the cytosol. Nicotinate-nucleotide dimethylbenzimidazole phosphoribosyltransferase (EC 2.4.2.21), encoded by cobT.
- H+ + Nicotinate + 5-Phospho-alpha-D-ribose 1-diphosphate → Nicotinate D-ribonucleotide + Diphosphate in the cytosol. NAPRTase (EC 2.4.2.11), encoded by SMB_RS09155 or SMB_RS05270.
- H2O + Nicotinate D-ribonucleotide → Nicotinate D-ribonucleoside + phosphate in the cytosol. Nicotinate D-Ribonucleotide Phosphohydrolase (EC 3.1.3.-, 3.1.3.5), encoded by SMB_RS01975 or SMB_RS10095.
- H+ + Nicotinate + alpha-D-Ribose 1-phosphate ⇌ Nicotinate D-ribonucleoside + phosphate in the cytosol. nucleotide phosphatase (EC 2.4.2.1), encoded by SMB_RS10585.
- L-aspartate + O2 → Hydrogen peroxide + H+ + Iminoaspartate in the cytosol. L-aspartate oxidase (EC 1.4.3.16), encoded by 991791.3.1056.peg.
- ATP + NAD+ → ADP + H+ + NADP+ in the cytosol. NAD Kinase (EC 2.7.1.23), encoded by SMB_RS10640.
- dTTP + NAD+ → dTDP + H+ + NADP+ in the cytosol. NAD kinase (dTTP) (EC 2.7.1.23), encoded by SMB_RS10640.
- phosphate + N-Ribosylnicotinamide ⇌ H+ + Nicotinamide + alpha-D-Ribose 1-phosphate in the cytosol. Purine-Nucleoside Phosphorylase (EC 2.4.2.-, 2.4.2.1), encoded by SMB_RS10585 or SMB_RS10585.
- H2O + Nicotinamide → Nicotinate + Ammonium in the cytosol. nicotinamidase (EC 3.5.1.19), encoded by SMB_RS09145.